CLasYCPsy_M14 (cristalzucsd/Liberibacter): Histidine Metabolism
Organism: an organism or community that the file does not name
9 reactions and 1 gene.

reaction | equation | compartment | EC | gene rule | PMID
ATPPRT: ATP phosphoribosyltransferase | ATP + 5-Phospho-alpha-D-ribose 1-diphosphate <-> Diphosphate + 1-(5-Phosphoribosyl)-ATP | unknownCompartment1 | 2.4.2.17 | VBICanLib130745_0382 | -
PRATPP: Phosphoribosyl-ATP pyrophosphatase | H2O + 1-(5-Phosphoribosyl)-ATP -> H+ + Diphosphate + 1-(5-Phosphoribosyl)-AMP | unknownCompartment1 | 3.6.1.31 | - | -
PRAMPC: Phosphoribosyl-AMP cyclohydrolase | H2O + 1-(5-Phosphoribosyl)-AMP -> 1-(5-Phosphoribosyl)-5-[(5-phosphoribosylamino)methylideneamino]imidazole-4-carboxamide | unknownCompartment1 | 3.5.4.19 | - | -
PRMICI: 1-(5-phosphoribosyl)-5-[(5-phosphoribosylamino)methylideneamino)imidazole-4-carboxamide isomerase | 1-(5-Phosphoribosyl)-5-[(5-phosphoribosylamino)methylideneamino]imidazole-4-carboxamide -> 5-[(5-phospho-1-deoxyribulos-1-ylamino)methylideneamino]-1-(5-phosphoribosyl)imidazole-4-carboxamide | unknownCompartment1 | 5.3.1.16 | - | -
IG3PS: Imidazole-glycerol-3-phosphate synthase | L-Glutamine + 5-[(5-phospho-1-deoxyribulos-1-ylamino)methylideneamino]-1-(5-phosphoribosyl)imidazole-4-carboxamide -> H+ + L-Glutamate + 5-Amino-1-(5-Phospho-D-ribosyl)imidazole-4-carboxamide + D-erythro-1-(Imidazol-4-yl)glycerol 3-phosphate | unknownCompartment1 | 2.4.2.-, 4.1.3.-, 4.3.2. | - | -
IGPDH: Imidazoleglycerol-phosphate dehydratase | D-erythro-1-(Imidazol-4-yl)glycerol 3-phosphate -> H2O + 3-(Imidazol-4-yl)-2-oxopropyl phosphate | unknownCompartment1 | 4.2.1.19 | - | -
HSTPT: Histidinol-phosphate transaminase | L-Glutamate + 3-(Imidazol-4-yl)-2-oxopropyl phosphate <-> 2-Oxoglutarate + L-Histidinol phosphate | unknownCompartment1 | 2.6.1.9 | - | -
HISTP: Histidinol-phosphatase | H2O + L-Histidinol phosphate -> Phosphate + L-Histidinol | unknownCompartment1 | 3.1.3.15 | - | -
HISTD: Histidinol dehydrogenase | H2O + 2 Nicotinamide adenine dinucleotide + L-Histidinol -> 3 H+ + 2 Nicotinamide adenine dinucleotide - reduced + L-Histidine | unknownCompartment1 | 1.1.1.23 | - | -